Sphingolipid metabolism - Salmonella enterica subsp. enterica serovar Typhimurium UK-1
KEGG pathway sej00600
Organism: Salmonella enterica subsp. enterica serovar Typhimurium UK-1 (Prokaryotes > Bacteria > Enterobacteria > Salmonella)
Genes are placed on KEGG's reference pathway by orthology. The organism may not use every step.
Class: Metabolism > Lipid metabolism

[Reactions]
* Digalactosylceramide => Galactosylceramide. Digalactosylceramide + H2O <=> Galactosylceramide + D-Galactose (R04019, EC 3.2.1.22). Catalysed by alpha-galactosidase: melA (STMUK_4283).
* Glucosylceramide => N-Acylsphingosine. Glucosylceramide + H2O <=> D-Glucose + N-Acylsphingosine (R01498, EC 3.2.1.45). Catalysed by glucosylceramidase: srfJ (STMUK_4412).
* alpha-D-Galactosyl-(1->4)-beta-D-galactosyl-(1->4)-beta-D-glucosyl-(1<->1)-ceramide => Lactosylceramide. alpha-D-Galactosyl-(1->4)-beta-D-galactosyl-(1->4)-beta-D-glucosyl-(1<->1)-ceramide + H2O <=> D-Galactose + Lactosylceramide (R03618, EC 3.2.1.22). Catalysed by alpha-galactosidase: melA.
* D-Glucosylsphingosine => Sphingosine. D-Glucosylsphingosine + H2O <=> D-Glucose + Sphingosine (R13178, EC 3.2.1.45). Catalysed by glucosylceramidase: srfJ.
